One subsystem of Lactobacillus casei M36 (Tjmoutinho/Lactobacillus), a genome-scale metabolic model of Lacticaseibacillus casei M36: 9 reactions and 10 genes.
The model file names no subsystems; reactions are grouped by the subsystem or pathway that their identifiers have in BiGG, VMH, KEGG or MetaCyc, so a group may be only a fragment of its pathway.

- ATP + Mevalonic acid <-> ADP + H+ + 5-phosphomevalonate in the cytosol. ATP:(R)-mevalonate 5-phosphotransferase (EC 2.7.1.36), encoded by 1051657_._3_._peg_._1791.
- ATP + H+ + 5-phosphomevalonate <-> ADP + 5-diphosphomevalonate in the cytosol. ATP:(R)-5-phosphomevalonate phosphotransferase (EC 2.7.4.2), encoded by 1051657_._3_._peg_._1295.
- ATP + 5-diphosphomevalonate -> ADP + Phosphate + CO2 + Isopentenyldiphosphate in the cytosol. ATP:(R)-5-diphosphomevalonate carboxy-lyase (adding ATP; isopentenyl-diphosphate-forming) (EC 4.1.1.33), encoded by 1051657_._3_._peg_._1792.
- Isopentenyldiphosphate + Farnesyldiphosphate -> PPi + H+ + Geranylgeranyl diphosphate in the cytosol. trans,trans-Farnesyl-diphosphate:isopentenyl-diphosphate farnesyltranstransferase (EC 2.5.1.29), encoded by (1051657_._3_._peg_._2420 or 1051657_._3_._peg_._2552) or 1051657_._3_._peg_._2551.
- Isopentenyldiphosphate <-> DMAPP in the cytosol. Isopentenyl-diphosphate delta3-delta2-isomerase (EC 5.3.3.2), encoded by 1051657_._3_._peg_._1793.
- Isopentenyldiphosphate + DMAPP -> PPi + H+ + Geranyldiphosphate in the cytosol. Dimethylallyl-diphosphate:isopentenyl-diphosphate (EC 2.5.1.1), encoded by 1051657_._3_._peg_._1944.
- Isopentenyldiphosphate + Geranyldiphosphate -> PPi + H+ + Farnesyldiphosphate in the cytosol. Geranyl-diphosphate:isopentenyl-diphosphate geranyltrans-transferase (EC 2.5.1.10), encoded by 1051657_._3_._peg_._1944 or 1051657_._3_._peg_._1944.
- 8 Isopentenyldiphosphate + Farnesyldiphosphate <-> 8 PPi + 8 H+ + Bactoprenyl diphosphate in the cytosol. Undecaprenyl diphosphate synthase (EC 2.5.1.31), encoded by 1051657_._3_._peg_._1888.
- 2 NAD + CoA + Mevalonic acid <-> 2 NADH + 2 H+ + HMG-CoA in the cytosol. (R)-Mevalonate:NAD+ oxidoreductase (CoA-acetylating) (EC 1.1.1.88), encoded by 1051657_._3_._peg_._2098.

Genes: 1051657_._3_._peg_._2420, 1051657_._3_._peg_._2552, 1051657_._3_._peg_._2551, 1051657_._3_._peg_._1793, 1051657_._3_._peg_._1792, 1051657_._3_._peg_._1791, 1051657_._3_._peg_._2098, 1051657_._3_._peg_._1944, 1051657_._3_._peg_._1295, 1051657_._3_._peg_._1888

Subsystem: Terpenoid backbone biosynthesis